Skeletal Muscle ['T3(81363)'] (ACabbia/tissueModels-distance): O-Glycan biosynthesis
Organism: an organism or community that the file does not name
7 reactions and 20 genes.
The model file names no subsystems; reactions are grouped by the subsystem or pathway that their identifiers have in BiGG, VMH, KEGG or MetaCyc, so a group may be only a fragment of its pathway.

1. GalNAc transferase, Golgi apparatus
   protein-linked serine or threonine residue (O-glycosylation site) + UDP-N-acetyl-D-galactosamine(2-) → 0.2 Tn antigen + H+ + UDP(3-)  (Golgi apparatus)
   Genes: HGNC:19873 or HGNC:19875 or HGNC:19877 or HGNC:21531 or HGNC:22946 or HGNC:23242 or HGNC:4123 or HGNC:4124 or HGNC:4125 or HGNC:4126 or HGNC:4127 or HGNC:4128 or HGNC:4129 or HGNC:4130 or HGNC:4131

2. Core 3 beta-GlcNAc-transferase, Golgi apparatus, EC 2.4.1.147
   Tn antigen + UDP-N-acetyl-alpha-D-glucosamine(2-) → Core 3 + H+ + UDP(3-)  (Golgi apparatus)
   Genes: HGNC:24141

3. Core 4 beta6-GalNAc-transferase, Golgi apparatus, EC 2.4.1.148
   Core 3 + UDP-N-acetyl-alpha-D-glucosamine(2-) → Core 4 + H+ + UDP(3-)  (Golgi apparatus)
   Genes: HGNC:4205

4. Core 6 beta-GlcNAc-transferase A, Golgi apparatus
   Tn antigen + UDP-N-acetyl-alpha-D-glucosamine(2-) → Core 6 + H+ + UDP(3-)  (Golgi apparatus)
   Genes: HGNC:4203

5. N-acetylgalactosamine 4-beta-galactosyltransferase, Golgi apparatus
   Core 6 + UDP-D-galactose(2-) → F1alpha + H+ + UDP(3-)  (Golgi apparatus)

6. N-acetylgalactosamine 3-beta-galactosyltransferase, Golgi apparatus, EC 2.4.1.122
   Tn antigen + UDP-D-galactose(2-) → T antigen (core 1) + H+ + UDP(3-)  (Golgi apparatus)
   Genes: HGNC:24337

7. Core 2 acetylglucosaminyltransferase, Golgi apparatus, EC 2.4.1.102
   T antigen (core 1) + UDP-N-acetyl-alpha-D-glucosamine(2-) → Core 2 + H+ + UDP(3-)  (Golgi apparatus)
   Genes: HGNC:17973 or HGNC:4203 or HGNC:4205

Genes: HGNC:17973, HGNC:4203, HGNC:4205, HGNC:24141, HGNC:19873, HGNC:19875, HGNC:19877, HGNC:21531, HGNC:22946, HGNC:23242, HGNC:4123, HGNC:4124, HGNC:4125, HGNC:4126, HGNC:4127, HGNC:4128, HGNC:4129, HGNC:4130, HGNC:4131, HGNC:24337